Diacylglycerol O-acyltransferase 1 (gene DGAT1, UniProt O75907, HMDBP00243, locus 8q24.3); also called ACAT-related gene product 1, Diglyceride acyltransferase, Acyl-CoA retinol O-fatty-acyltransferase, ARAT, Retinol O-fatty-acyltransferase (part 17 of 114)

Organism: Homo sapiens

Pathways
De Novo Triacylglycerol Biosynthesis TG(16:1(9Z)/20:0/16:1(9Z)) (SMP21245); De Novo Triacylglycerol Biosynthesis TG(16:1(9Z)/20:0/18:1(11Z)) (SMP21246); De Novo Triacylglycerol Biosynthesis TG(16:1(9Z)/20:0/18:1(9Z)) (SMP21247); De Novo Triacylglycerol Biosynthesis TG(16:1(9Z)/20:0/18:2(9Z,12Z)) (SMP21251); De Novo Triacylglycerol Biosynthesis TG(16:1(9Z)/20:0/18:3(6Z,9Z,12Z)) (SMP21252); De Novo Triacylglycerol Biosynthesis TG(16:1(9Z)/20:0/18:3(9Z,12Z,15Z)) (SMP21256); De Novo Triacylglycerol Biosynthesis TG(16:1(9Z)/20:0/18:4(6Z,9Z,12Z,15Z)) (SMP21257); De Novo Triacylglycerol Biosynthesis TG(16:1(9Z)/20:0/20:0) (SMP15971); De Novo Triacylglycerol Biosynthesis TG(16:1(9Z)/20:0/20:1(11Z)) (SMP15972); De Novo Triacylglycerol Biosynthesis TG(16:1(9Z)/20:0/20:2(11Z,14Z)) (SMP32861); De Novo Triacylglycerol Biosynthesis TG(16:1(9Z)/20:0/20:3(5Z,8Z,11Z)) (SMP21248); De Novo Triacylglycerol Biosynthesis TG(16:1(9Z)/20:0/20:3(8Z,11Z,14Z)) (SMP32862); De Novo Triacylglycerol Biosynthesis TG(16:1(9Z)/20:0/20:4(5Z,8Z,11Z,14Z)) (SMP15973); De Novo Triacylglycerol Biosynthesis TG(16:1(9Z)/20:0/20:4(8Z,11Z,14Z,17Z)) (SMP21258); De Novo Triacylglycerol Biosynthesis TG(16:1(9Z)/20:0/20:5(5Z,8Z,11Z,14Z,17Z)) (SMP21259); De Novo Triacylglycerol Biosynthesis TG(16:1(9Z)/20:0/22:1(13Z)) (SMP21249); De Novo Triacylglycerol Biosynthesis TG(16:1(9Z)/20:0/22:2(13Z,16Z)) (SMP21253); De Novo Triacylglycerol Biosynthesis TG(16:1(9Z)/20:0/22:4(7Z,10Z,13Z,16Z)) (SMP21254); De Novo Triacylglycerol Biosynthesis TG(16:1(9Z)/20:0/22:5(4Z,7Z,10Z,13Z,16Z)) (SMP21255); De Novo Triacylglycerol Biosynthesis TG(16:1(9Z)/20:0/22:5(7Z,10Z,13Z,16Z,19Z)) (SMP21260); De Novo Triacylglycerol Biosynthesis TG(16:1(9Z)/20:0/22:6(4Z,7Z,10Z,13Z,16Z,19Z)) (SMP21261); De Novo Triacylglycerol Biosynthesis TG(16:1(9Z)/20:0/24:1(15Z)) (SMP21250); De Novo Triacylglycerol Biosynthesis TG(16:1(9Z)/20:1(11Z)/16:1(9Z)) (SMP21367); De Novo Triacylglycerol Biosynthesis TG(16:1(9Z)/20:1(11Z)/18:1(11Z)) (SMP21368); De Novo Triacylglycerol Biosynthesis TG(16:1(9Z)/20:1(11Z)/18:1(9Z)) (SMP21369); De Novo Triacylglycerol Biosynthesis TG(16:1(9Z)/20:1(11Z)/18:2(9Z,12Z)) (SMP21373); De Novo Triacylglycerol Biosynthesis TG(16:1(9Z)/20:1(11Z)/18:3(6Z,9Z,12Z)) (SMP21374); De Novo Triacylglycerol Biosynthesis TG(16:1(9Z)/20:1(11Z)/18:3(9Z,12Z,15Z)) (SMP21378); De Novo Triacylglycerol Biosynthesis TG(16:1(9Z)/20:1(11Z)/18:4(6Z,9Z,12Z,15Z)) (SMP21379); De Novo Triacylglycerol Biosynthesis TG(16:1(9Z)/20:1(11Z)/20:1(11Z)) (SMP15987); De Novo Triacylglycerol Biosynthesis TG(16:1(9Z)/20:1(11Z)/20:2(11Z,14Z)) (SMP32863); De Novo Triacylglycerol Biosynthesis TG(16:1(9Z)/20:1(11Z)/20:3(5Z,8Z,11Z)) (SMP21370); De Novo Triacylglycerol Biosynthesis TG(16:1(9Z)/20:1(11Z)/20:3(8Z,11Z,14Z)) (SMP32864); De Novo Triacylglycerol Biosynthesis TG(16:1(9Z)/20:1(11Z)/20:4(5Z,8Z,11Z,14Z)) (SMP15988); De Novo Triacylglycerol Biosynthesis TG(16:1(9Z)/20:1(11Z)/20:4(8Z,11Z,14Z,17Z)) (SMP21380); De Novo Triacylglycerol Biosynthesis TG(16:1(9Z)/20:1(11Z)/20:5(5Z,8Z,11Z,14Z,17Z)) (SMP21381); De Novo Triacylglycerol Biosynthesis TG(16:1(9Z)/20:1(11Z)/22:1(13Z)) (SMP21371); De Novo Triacylglycerol Biosynthesis TG(16:1(9Z)/20:1(11Z)/22:2(13Z,16Z)) (SMP21375); De Novo Triacylglycerol Biosynthesis TG(16:1(9Z)/20:1(11Z)/22:4(7Z,10Z,13Z,16Z)) (SMP21376); De Novo Triacylglycerol Biosynthesis TG(16:1(9Z)/20:1(11Z)/22:5(4Z,7Z,10Z,13Z,16Z)) (SMP21377); De Novo Triacylglycerol Biosynthesis TG(16:1(9Z)/20:1(11Z)/22:5(7Z,10Z,13Z,16Z,19Z)) (SMP21382); De Novo Triacylglycerol Biosynthesis TG(16:1(9Z)/20:1(11Z)/22:6(4Z,7Z,10Z,13Z,16Z,19Z)) (SMP21383); De Novo Triacylglycerol Biosynthesis TG(16:1(9Z)/20:1(11Z)/24:1(15Z)) (SMP21372); De Novo Triacylglycerol Biosynthesis TG(16:1(9Z)/20:2(11Z,14Z)/16:1(9Z)) (SMP32865); De Novo Triacylglycerol Biosynthesis TG(16:1(9Z)/20:2(11Z,14Z)/18:1(11Z)) (SMP32866); De Novo Triacylglycerol Biosynthesis TG(16:1(9Z)/20:2(11Z,14Z)/18:1(9Z)) (SMP32867); De Novo Triacylglycerol Biosynthesis TG(16:1(9Z)/20:2(11Z,14Z)/18:2(9Z,12Z)) (SMP32868); De Novo Triacylglycerol Biosynthesis TG(16:1(9Z)/20:2(11Z,14Z)/18:3(6Z,9Z,12Z)) (SMP32869); De Novo Triacylglycerol Biosynthesis TG(16:1(9Z)/20:2(11Z,14Z)/18:3(9Z,12Z,15Z)) (SMP32870); De Novo Triacylglycerol Biosynthesis TG(16:1(9Z)/20:2(11Z,14Z)/18:4(6Z,9Z,12Z,15Z)) (SMP32871); De Novo Triacylglycerol Biosynthesis TG(16:1(9Z)/20:2(11Z,14Z)/20:1(11Z)) (SMP32872); De Novo Triacylglycerol Biosynthesis TG(16:1(9Z)/20:2(11Z,14Z)/20:2(11Z,14Z)) (SMP32873); De Novo Triacylglycerol Biosynthesis TG(16:1(9Z)/20:2(11Z,14Z)/20:3(5Z,8Z,11Z)) (SMP32874); De Novo Triacylglycerol Biosynthesis TG(16:1(9Z)/20:2(11Z,14Z)/20:3(8Z,11Z,14Z)) (SMP32875); De Novo Triacylglycerol Biosynthesis TG(16:1(9Z)/20:2(11Z,14Z)/20:4(5Z,8Z,11Z,14Z)) (SMP32876); De Novo Triacylglycerol Biosynthesis TG(16:1(9Z)/20:2(11Z,14Z)/20:4(8Z,11Z,14Z,17Z)) (SMP32877); De Novo Triacylglycerol Biosynthesis TG(16:1(9Z)/20:2(11Z,14Z)/20:5(5Z,8Z,11Z,14Z,17Z)) (SMP32878); De Novo Triacylglycerol Biosynthesis TG(16:1(9Z)/20:2(11Z,14Z)/22:1(13Z)) (SMP32879); De Novo Triacylglycerol Biosynthesis TG(16:1(9Z)/20:2(11Z,14Z)/22:2(13Z,16Z)) (SMP32880); De Novo Triacylglycerol Biosynthesis TG(16:1(9Z)/20:2(11Z,14Z)/22:4(7Z,10Z,13Z,16Z)) (SMP32881); De Novo Triacylglycerol Biosynthesis TG(16:1(9Z)/20:2(11Z,14Z)/22:5(4Z,7Z,10Z,13Z,16Z)) (SMP32882); De Novo Triacylglycerol Biosynthesis TG(16:1(9Z)/20:2(11Z,14Z)/22:5(7Z,10Z,13Z,16Z,19Z)) (SMP32883); De Novo Triacylglycerol Biosynthesis TG(16:1(9Z)/20:2(11Z,14Z)/22:6(4Z,7Z,10Z,13Z,16Z,19Z)) (SMP32884); De Novo Triacylglycerol Biosynthesis TG(16:1(9Z)/20:2(11Z,14Z)/24:1(15Z)) (SMP32885); De Novo Triacylglycerol Biosynthesis TG(16:1(9Z)/20:3(5Z,8Z,11Z)/16:1(9Z)) (SMP21384); De Novo Triacylglycerol Biosynthesis TG(16:1(9Z)/20:3(5Z,8Z,11Z)/18:1(11Z)) (SMP21385); De Novo Triacylglycerol Biosynthesis TG(16:1(9Z)/20:3(5Z,8Z,11Z)/18:1(9Z)) (SMP21386); De Novo Triacylglycerol Biosynthesis TG(16:1(9Z)/20:3(5Z,8Z,11Z)/18:2(9Z,12Z)) (SMP21391); De Novo Triacylglycerol Biosynthesis TG(16:1(9Z)/20:3(5Z,8Z,11Z)/18:3(6Z,9Z,12Z)) (SMP21392); De Novo Triacylglycerol Biosynthesis TG(16:1(9Z)/20:3(5Z,8Z,11Z)/18:3(9Z,12Z,15Z)) (SMP21397); De Novo Triacylglycerol Biosynthesis TG(16:1(9Z)/20:3(5Z,8Z,11Z)/18:4(6Z,9Z,12Z,15Z)) (SMP21398); De Novo Triacylglycerol Biosynthesis TG(16:1(9Z)/20:3(5Z,8Z,11Z)/20:1(11Z)) (SMP21387); De Novo Triacylglycerol Biosynthesis TG(16:1(9Z)/20:3(5Z,8Z,11Z)/20:2(11Z,14Z)) (SMP32886); De Novo Triacylglycerol Biosynthesis TG(16:1(9Z)/20:3(5Z,8Z,11Z)/20:3(5Z,8Z,11Z)) (SMP21388); De Novo Triacylglycerol Biosynthesis TG(16:1(9Z)/20:3(5Z,8Z,11Z)/20:3(8Z,11Z,14Z)) (SMP32887); De Novo Triacylglycerol Biosynthesis TG(16:1(9Z)/20:3(5Z,8Z,11Z)/20:4(5Z,8Z,11Z,14Z)) (SMP21393); De Novo Triacylglycerol Biosynthesis TG(16:1(9Z)/20:3(5Z,8Z,11Z)/20:4(8Z,11Z,14Z,17Z)) (SMP21399); De Novo Triacylglycerol Biosynthesis TG(16:1(9Z)/20:3(5Z,8Z,11Z)/20:5(5Z,8Z,11Z,14Z,17Z)) (SMP21400); De Novo Triacylglycerol Biosynthesis TG(16:1(9Z)/20:3(5Z,8Z,11Z)/22:1(13Z)) (SMP21389); De Novo Triacylglycerol Biosynthesis TG(16:1(9Z)/20:3(5Z,8Z,11Z)/22:2(13Z,16Z)) (SMP21394); De Novo Triacylglycerol Biosynthesis TG(16:1(9Z)/20:3(5Z,8Z,11Z)/22:4(7Z,10Z,13Z,16Z)) (SMP21395); De Novo Triacylglycerol Biosynthesis TG(16:1(9Z)/20:3(5Z,8Z,11Z)/22:5(4Z,7Z,10Z,13Z,16Z)) (SMP21396); De Novo Triacylglycerol Biosynthesis TG(16:1(9Z)/20:3(5Z,8Z,11Z)/22:5(7Z,10Z,13Z,16Z,19Z)) (SMP21401); De Novo Triacylglycerol Biosynthesis TG(16:1(9Z)/20:3(5Z,8Z,11Z)/22:6(4Z,7Z,10Z,13Z,16Z,19Z)) (SMP21402); De Novo Triacylglycerol Biosynthesis TG(16:1(9Z)/20:3(5Z,8Z,11Z)/24:1(15Z)) (SMP21390); De Novo Triacylglycerol Biosynthesis TG(16:1(9Z)/20:3(8Z,11Z,14Z)/16:1(9Z)) (SMP32888); De Novo Triacylglycerol Biosynthesis TG(16:1(9Z)/20:3(8Z,11Z,14Z)/18:1(11Z)) (SMP32889); De Novo Triacylglycerol Biosynthesis TG(16:1(9Z)/20:3(8Z,11Z,14Z)/18:1(9Z)) (SMP32890); De Novo Triacylglycerol Biosynthesis TG(16:1(9Z)/20:3(8Z,11Z,14Z)/18:2(9Z,12Z)) (SMP32891); De Novo Triacylglycerol Biosynthesis TG(16:1(9Z)/20:3(8Z,11Z,14Z)/18:3(6Z,9Z,12Z)) (SMP32892); De Novo Triacylglycerol Biosynthesis TG(16:1(9Z)/20:3(8Z,11Z,14Z)/18:3(9Z,12Z,15Z)) (SMP32893); De Novo Triacylglycerol Biosynthesis TG(16:1(9Z)/20:3(8Z,11Z,14Z)/18:4(6Z,9Z,12Z,15Z)) (SMP32894); De Novo Triacylglycerol Biosynthesis TG(16:1(9Z)/20:3(8Z,11Z,14Z)/20:1(11Z)) (SMP32895); De Novo Triacylglycerol Biosynthesis TG(16:1(9Z)/20:3(8Z,11Z,14Z)/20:2(11Z,14Z)) (SMP32896); De Novo Triacylglycerol Biosynthesis TG(16:1(9Z)/20:3(8Z,11Z,14Z)/20:3(5Z,8Z,11Z)) (SMP32897); De Novo Triacylglycerol Biosynthesis TG(16:1(9Z)/20:3(8Z,11Z,14Z)/20:3(8Z,11Z,14Z)) (SMP32898); De Novo Triacylglycerol Biosynthesis TG(16:1(9Z)/20:3(8Z,11Z,14Z)/20:4(5Z,8Z,11Z,14Z)) (SMP32899); De Novo Triacylglycerol Biosynthesis TG(16:1(9Z)/20:3(8Z,11Z,14Z)/20:4(8Z,11Z,14Z,17Z)) (SMP32900); De Novo Triacylglycerol Biosynthesis TG(16:1(9Z)/20:3(8Z,11Z,14Z)/20:5(5Z,8Z,11Z,14Z,17Z)) (SMP32901); De Novo Triacylglycerol Biosynthesis TG(16:1(9Z)/20:3(8Z,11Z,14Z)/22:1(13Z)) (SMP32902); De Novo Triacylglycerol Biosynthesis TG(16:1(9Z)/20:3(8Z,11Z,14Z)/22:2(13Z,16Z)) (SMP32903); De Novo Triacylglycerol Biosynthesis TG(16:1(9Z)/20:3(8Z,11Z,14Z)/22:4(7Z,10Z,13Z,16Z)) (SMP32904); De Novo Triacylglycerol Biosynthesis TG(16:1(9Z)/20:3(8Z,11Z,14Z)/22:5(4Z,7Z,10Z,13Z,16Z)) (SMP32905); De Novo Triacylglycerol Biosynthesis TG(16:1(9Z)/20:3(8Z,11Z,14Z)/22:5(7Z,10Z,13Z,16Z,19Z)) (SMP32906); De Novo Triacylglycerol Biosynthesis TG(16:1(9Z)/20:3(8Z,11Z,14Z)/22:6(4Z,7Z,10Z,13Z,16Z,19Z)) (SMP32907); De Novo Triacylglycerol Biosynthesis TG(16:1(9Z)/20:3(8Z,11Z,14Z)/24:1(15Z)) (SMP32908); De Novo Triacylglycerol Biosynthesis TG(16:1(9Z)/20:4(5Z,8Z,11Z,14Z)/16:1(9Z)) (SMP21476); De Novo Triacylglycerol Biosynthesis TG(16:1(9Z)/20:4(5Z,8Z,11Z,14Z)/18:1(11Z)) (SMP21477); De Novo Triacylglycerol Biosynthesis TG(16:1(9Z)/20:4(5Z,8Z,11Z,14Z)/18:1(9Z)) (SMP21478); De Novo Triacylglycerol Biosynthesis TG(16:1(9Z)/20:4(5Z,8Z,11Z,14Z)/18:2(9Z,12Z)) (SMP21483); De Novo Triacylglycerol Biosynthesis TG(16:1(9Z)/20:4(5Z,8Z,11Z,14Z)/18:3(6Z,9Z,12Z)) (SMP21484); De Novo Triacylglycerol Biosynthesis TG(16:1(9Z)/20:4(5Z,8Z,11Z,14Z)/18:3(9Z,12Z,15Z)) (SMP21488); De Novo Triacylglycerol Biosynthesis TG(16:1(9Z)/20:4(5Z,8Z,11Z,14Z)/18:4(6Z,9Z,12Z,15Z)) (SMP21489); De Novo Triacylglycerol Biosynthesis TG(16:1(9Z)/20:4(5Z,8Z,11Z,14Z)/20:1(11Z)) (SMP21479); De Novo Triacylglycerol Biosynthesis TG(16:1(9Z)/20:4(5Z,8Z,11Z,14Z)/20:2(11Z,14Z)) (SMP32909); De Novo Triacylglycerol Biosynthesis TG(16:1(9Z)/20:4(5Z,8Z,11Z,14Z)/20:3(5Z,8Z,11Z)) (SMP21480); De Novo Triacylglycerol Biosynthesis TG(16:1(9Z)/20:4(5Z,8Z,11Z,14Z)/20:3(8Z,11Z,14Z)) (SMP32910); De Novo Triacylglycerol Biosynthesis TG(16:1(9Z)/20:4(5Z,8Z,11Z,14Z)/20:4(5Z,8Z,11Z,14Z)) (SMP15993); De Novo Triacylglycerol Biosynthesis TG(16:1(9Z)/20:4(5Z,8Z,11Z,14Z)/20:4(8Z,11Z,14Z,17Z)) (SMP21490); De Novo Triacylglycerol Biosynthesis TG(16:1(9Z)/20:4(5Z,8Z,11Z,14Z)/20:5(5Z,8Z,11Z,14Z,17Z)) (SMP21491); De Novo Triacylglycerol Biosynthesis TG(16:1(9Z)/20:4(5Z,8Z,11Z,14Z)/22:1(13Z)) (SMP21481); De Novo Triacylglycerol Biosynthesis TG(16:1(9Z)/20:4(5Z,8Z,11Z,14Z)/22:2(13Z,16Z)) (SMP21485); De Novo Triacylglycerol Biosynthesis TG(16:1(9Z)/20:4(5Z,8Z,11Z,14Z)/22:4(7Z,10Z,13Z,16Z)) (SMP21486); De Novo Triacylglycerol Biosynthesis TG(16:1(9Z)/20:4(5Z,8Z,11Z,14Z)/22:5(4Z,7Z,10Z,13Z,16Z)) (SMP21487); De Novo Triacylglycerol Biosynthesis TG(16:1(9Z)/20:4(5Z,8Z,11Z,14Z)/22:5(7Z,10Z,13Z,16Z,19Z)) (SMP21492); De Novo Triacylglycerol Biosynthesis TG(16:1(9Z)/20:4(5Z,8Z,11Z,14Z)/22:6(4Z,7Z,10Z,13Z,16Z,19Z)) (SMP21493); De Novo Triacylglycerol Biosynthesis TG(16:1(9Z)/20:4(5Z,8Z,11Z,14Z)/24:1(15Z)) (SMP21482); De Novo Triacylglycerol Biosynthesis TG(16:1(9Z)/20:4(8Z,11Z,14Z,17Z)/16:1(9Z)) (SMP21589); De Novo Triacylglycerol Biosynthesis TG(16:1(9Z)/20:4(8Z,11Z,14Z,17Z)/18:1(11Z)) (SMP21590); De Novo Triacylglycerol Biosynthesis TG(16:1(9Z)/20:4(8Z,11Z,14Z,17Z)/18:1(9Z)) (SMP21591); De Novo Triacylglycerol Biosynthesis TG(16:1(9Z)/20:4(8Z,11Z,14Z,17Z)/18:2(9Z,12Z)) (SMP21596); De Novo Triacylglycerol Biosynthesis TG(16:1(9Z)/20:4(8Z,11Z,14Z,17Z)/18:3(6Z,9Z,12Z)) (SMP21597); De Novo Triacylglycerol Biosynthesis TG(16:1(9Z)/20:4(8Z,11Z,14Z,17Z)/18:3(9Z,12Z,15Z)) (SMP21602); De Novo Triacylglycerol Biosynthesis TG(16:1(9Z)/20:4(8Z,11Z,14Z,17Z)/18:4(6Z,9Z,12Z,15Z)) (SMP21603); De Novo Triacylglycerol Biosynthesis TG(16:1(9Z)/20:4(8Z,11Z,14Z,17Z)/20:1(11Z)) (SMP21592); De Novo Triacylglycerol Biosynthesis TG(16:1(9Z)/20:4(8Z,11Z,14Z,17Z)/20:2(11Z,14Z)) (SMP32911); De Novo Triacylglycerol Biosynthesis TG(16:1(9Z)/20:4(8Z,11Z,14Z,17Z)/20:3(5Z,8Z,11Z)) (SMP21593); De Novo Triacylglycerol Biosynthesis TG(16:1(9Z)/20:4(8Z,11Z,14Z,17Z)/20:3(8Z,11Z,14Z)) (SMP32912); De Novo Triacylglycerol Biosynthesis TG(16:1(9Z)/20:4(8Z,11Z,14Z,17Z)/20:4(5Z,8Z,11Z,14Z)) (SMP21598); De Novo Triacylglycerol Biosynthesis TG(16:1(9Z)/20:4(8Z,11Z,14Z,17Z)/20:4(8Z,11Z,14Z,17Z)) (SMP21604); De Novo Triacylglycerol Biosynthesis TG(16:1(9Z)/20:4(8Z,11Z,14Z,17Z)/20:5(5Z,8Z,11Z,14Z,17Z)) (SMP21605); De Novo Triacylglycerol Biosynthesis TG(16:1(9Z)/20:4(8Z,11Z,14Z,17Z)/22:1(13Z)) (SMP21594); De Novo Triacylglycerol Biosynthesis TG(16:1(9Z)/20:4(8Z,11Z,14Z,17Z)/22:2(13Z,16Z)) (SMP21599); De Novo Triacylglycerol Biosynthesis TG(16:1(9Z)/20:4(8Z,11Z,14Z,17Z)/22:4(7Z,10Z,13Z,16Z)) (SMP21600); De Novo Triacylglycerol Biosynthesis TG(16:1(9Z)/20:4(8Z,11Z,14Z,17Z)/22:5(4Z,7Z,10Z,13Z,16Z)) (SMP21601); De Novo Triacylglycerol Biosynthesis TG(16:1(9Z)/20:4(8Z,11Z,14Z,17Z)/22:5(7Z,10Z,13Z,16Z,19Z)) (SMP21606); De Novo Triacylglycerol Biosynthesis TG(16:1(9Z)/20:4(8Z,11Z,14Z,17Z)/22:6(4Z,7Z,10Z,13Z,16Z,19Z)) (SMP21607); De Novo Triacylglycerol Biosynthesis TG(16:1(9Z)/20:4(8Z,11Z,14Z,17Z)/24:1(15Z)) (SMP21595); De Novo Triacylglycerol Biosynthesis TG(16:1(9Z)/20:5(5Z,8Z,11Z,14Z,17Z)/16:1(9Z)) (SMP21608); De Novo Triacylglycerol Biosynthesis TG(16:1(9Z)/20:5(5Z,8Z,11Z,14Z,17Z)/18:1(11Z)) (SMP21609); De Novo Triacylglycerol Biosynthesis TG(16:1(9Z)/20:5(5Z,8Z,11Z,14Z,17Z)/18:1(9Z)) (SMP21610); De Novo Triacylglycerol Biosynthesis TG(16:1(9Z)/20:5(5Z,8Z,11Z,14Z,17Z)/18:2(9Z,12Z)) (SMP21615); De Novo Triacylglycerol Biosynthesis TG(16:1(9Z)/20:5(5Z,8Z,11Z,14Z,17Z)/18:3(6Z,9Z,12Z)) (SMP21616); De Novo Triacylglycerol Biosynthesis TG(16:1(9Z)/20:5(5Z,8Z,11Z,14Z,17Z)/18:3(9Z,12Z,15Z)) (SMP21621); De Novo Triacylglycerol Biosynthesis TG(16:1(9Z)/20:5(5Z,8Z,11Z,14Z,17Z)/18:4(6Z,9Z,12Z,15Z)) (SMP21622); De Novo Triacylglycerol Biosynthesis TG(16:1(9Z)/20:5(5Z,8Z,11Z,14Z,17Z)/20:1(11Z)) (SMP21611); De Novo Triacylglycerol Biosynthesis TG(16:1(9Z)/20:5(5Z,8Z,11Z,14Z,17Z)/20:2(11Z,14Z)) (SMP32913); De Novo Triacylglycerol Biosynthesis TG(16:1(9Z)/20:5(5Z,8Z,11Z,14Z,17Z)/20:3(5Z,8Z,11Z)) (SMP21612); De Novo Triacylglycerol Biosynthesis TG(16:1(9Z)/20:5(5Z,8Z,11Z,14Z,17Z)/20:3(8Z,11Z,14Z)) (SMP32914); De Novo Triacylglycerol Biosynthesis TG(16:1(9Z)/20:5(5Z,8Z,11Z,14Z,17Z)/20:4(5Z,8Z,11Z,14Z)) (SMP21617); De Novo Triacylglycerol Biosynthesis TG(16:1(9Z)/20:5(5Z,8Z,11Z,14Z,17Z)/20:4(8Z,11Z,14Z,17Z)) (SMP21623); De Novo Triacylglycerol Biosynthesis TG(16:1(9Z)/20:5(5Z,8Z,11Z,14Z,17Z)/20:5(5Z,8Z,11Z,14Z,17Z)) (SMP21624); De Novo Triacylglycerol Biosynthesis TG(16:1(9Z)/20:5(5Z,8Z,11Z,14Z,17Z)/22:1(13Z)) (SMP21613); De Novo Triacylglycerol Biosynthesis TG(16:1(9Z)/20:5(5Z,8Z,11Z,14Z,17Z)/22:2(13Z,16Z)) (SMP21618); De Novo Triacylglycerol Biosynthesis TG(16:1(9Z)/20:5(5Z,8Z,11Z,14Z,17Z)/22:4(7Z,10Z,13Z,16Z)) (SMP21619); De Novo Triacylglycerol Biosynthesis TG(16:1(9Z)/20:5(5Z,8Z,11Z,14Z,17Z)/22:5(4Z,7Z,10Z,13Z,16Z)) (SMP21620); De Novo Triacylglycerol Biosynthesis TG(16:1(9Z)/20:5(5Z,8Z,11Z,14Z,17Z)/22:5(7Z,10Z,13Z,16Z,19Z)) (SMP21625); De Novo Triacylglycerol Biosynthesis TG(16:1(9Z)/20:5(5Z,8Z,11Z,14Z,17Z)/22:6(4Z,7Z,10Z,13Z,16Z,19Z)) (SMP21626); De Novo Triacylglycerol Biosynthesis TG(16:1(9Z)/20:5(5Z,8Z,11Z,14Z,17Z)/24:1(15Z)) (SMP21614); De Novo Triacylglycerol Biosynthesis TG(16:1(9Z)/22:0/16:1(9Z)) (SMP21262); De Novo Triacylglycerol Biosynthesis TG(16:1(9Z)/22:0/18:1(11Z)) (SMP21263); De Novo Triacylglycerol Biosynthesis TG(16:1(9Z)/22:0/18:1(9Z)) (SMP21264); De Novo Triacylglycerol Biosynthesis TG(16:1(9Z)/22:0/18:2(9Z,12Z)) (SMP21269); De Novo Triacylglycerol Biosynthesis TG(16:1(9Z)/22:0/18:3(6Z,9Z,12Z)) (SMP21270); De Novo Triacylglycerol Biosynthesis TG(16:1(9Z)/22:0/18:3(9Z,12Z,15Z)) (SMP21275); De Novo Triacylglycerol Biosynthesis TG(16:1(9Z)/22:0/18:4(6Z,9Z,12Z,15Z)) (SMP21276); De Novo Triacylglycerol Biosynthesis TG(16:1(9Z)/22:0/20:1(11Z)) (SMP21265); De Novo Triacylglycerol Biosynthesis TG(16:1(9Z)/22:0/20:2(11Z,14Z)) (SMP32915); De Novo Triacylglycerol Biosynthesis TG(16:1(9Z)/22:0/20:3(5Z,8Z,11Z)) (SMP21266); De Novo Triacylglycerol Biosynthesis TG(16:1(9Z)/22:0/20:3(8Z,11Z,14Z)) (SMP32916); De Novo Triacylglycerol Biosynthesis TG(16:1(9Z)/22:0/20:4(5Z,8Z,11Z,14Z)) (SMP21271); De Novo Triacylglycerol Biosynthesis TG(16:1(9Z)/22:0/20:4(8Z,11Z,14Z,17Z)) (SMP21277); De Novo Triacylglycerol Biosynthesis TG(16:1(9Z)/22:0/20:5(5Z,8Z,11Z,14Z,17Z)) (SMP21278); De Novo Triacylglycerol Biosynthesis TG(16:1(9Z)/22:0/22:1(13Z)) (SMP21267); De Novo Triacylglycerol Biosynthesis TG(16:1(9Z)/22:0/22:2(13Z,16Z)) (SMP21272); De Novo Triacylglycerol Biosynthesis TG(16:1(9Z)/22:0/22:4(7Z,10Z,13Z,16Z)) (SMP21273); De Novo Triacylglycerol Biosynthesis TG(16:1(9Z)/22:0/22:5(4Z,7Z,10Z,13Z,16Z)) (SMP21274); De Novo Triacylglycerol Biosynthesis TG(16:1(9Z)/22:0/22:5(7Z,10Z,13Z,16Z,19Z)) (SMP21279); De Novo Triacylglycerol Biosynthesis TG(16:1(9Z)/22:0/22:6(4Z,7Z,10Z,13Z,16Z,19Z)) (SMP21280); De Novo Triacylglycerol Biosynthesis TG(16:1(9Z)/22:0/24:1(15Z)) (SMP21268); De Novo Triacylglycerol Biosynthesis TG(16:1(9Z)/22:1(13Z)/16:1(9Z)) (SMP21403); De Novo Triacylglycerol Biosynthesis TG(16:1(9Z)/22:1(13Z)/18:1(11Z)) (SMP21404); De Novo Triacylglycerol Biosynthesis TG(16:1(9Z)/22:1(13Z)/18:1(9Z)) (SMP21405); De Novo Triacylglycerol Biosynthesis TG(16:1(9Z)/22:1(13Z)/18:2(9Z,12Z)) (SMP21410); De Novo Triacylglycerol Biosynthesis TG(16:1(9Z)/22:1(13Z)/18:3(6Z,9Z,12Z)) (SMP21411); De Novo Triacylglycerol Biosynthesis TG(16:1(9Z)/22:1(13Z)/18:3(9Z,12Z,15Z)) (SMP21416); De Novo Triacylglycerol Biosynthesis TG(16:1(9Z)/22:1(13Z)/18:4(6Z,9Z,12Z,15Z)) (SMP21417); De Novo Triacylglycerol Biosynthesis TG(16:1(9Z)/22:1(13Z)/20:1(11Z)) (SMP21406); De Novo Triacylglycerol Biosynthesis TG(16:1(9Z)/22:1(13Z)/20:2(11Z,14Z)) (SMP32917); De Novo Triacylglycerol Biosynthesis TG(16:1(9Z)/22:1(13Z)/20:3(5Z,8Z,11Z)) (SMP21407); De Novo Triacylglycerol Biosynthesis TG(16:1(9Z)/22:1(13Z)/20:3(8Z,11Z,14Z)) (SMP32918); De Novo Triacylglycerol Biosynthesis TG(16:1(9Z)/22:1(13Z)/20:4(5Z,8Z,11Z,14Z)) (SMP21412); De Novo Triacylglycerol Biosynthesis TG(16:1(9Z)/22:1(13Z)/20:4(8Z,11Z,14Z,17Z)) (SMP21418); De Novo Triacylglycerol Biosynthesis TG(16:1(9Z)/22:1(13Z)/20:5(5Z,8Z,11Z,14Z,17Z)) (SMP21419); De Novo Triacylglycerol Biosynthesis TG(16:1(9Z)/22:1(13Z)/22:1(13Z)) (SMP21408); De Novo Triacylglycerol Biosynthesis TG(16:1(9Z)/22:1(13Z)/22:2(13Z,16Z)) (SMP21413); De Novo Triacylglycerol Biosynthesis TG(16:1(9Z)/22:1(13Z)/22:4(7Z,10Z,13Z,16Z)) (SMP21414); De Novo Triacylglycerol Biosynthesis TG(16:1(9Z)/22:1(13Z)/22:5(4Z,7Z,10Z,13Z,16Z)) (SMP21415); De Novo Triacylglycerol Biosynthesis TG(16:1(9Z)/22:1(13Z)/22:5(7Z,10Z,13Z,16Z,19Z)) (SMP21420); De Novo Triacylglycerol Biosynthesis TG(16:1(9Z)/22:1(13Z)/22:6(4Z,7Z,10Z,13Z,16Z,19Z)) (SMP21421); De Novo Triacylglycerol Biosynthesis TG(16:1(9Z)/22:1(13Z)/24:1(15Z)) (SMP21409); De Novo Triacylglycerol Biosynthesis TG(16:1(9Z)/22:2(13Z,16Z)/16:1(9Z)) (SMP21494); De Novo Triacylglycerol Biosynthesis TG(16:1(9Z)/22:2(13Z,16Z)/18:1(11Z)) (SMP21495); De Novo Triacylglycerol Biosynthesis TG(16:1(9Z)/22:2(13Z,16Z)/18:1(9Z)) (SMP21496); De Novo Triacylglycerol Biosynthesis TG(16:1(9Z)/22:2(13Z,16Z)/18:2(9Z,12Z)) (SMP21501); De Novo Triacylglycerol Biosynthesis TG(16:1(9Z)/22:2(13Z,16Z)/18:3(6Z,9Z,12Z)) (SMP21502); De Novo Triacylglycerol Biosynthesis TG(16:1(9Z)/22:2(13Z,16Z)/18:3(9Z,12Z,15Z)) (SMP21507); De Novo Triacylglycerol Biosynthesis TG(16:1(9Z)/22:2(13Z,16Z)/18:4(6Z,9Z,12Z,15Z)) (SMP21508); De Novo Triacylglycerol Biosynthesis TG(16:1(9Z)/22:2(13Z,16Z)/20:1(11Z)) (SMP21497); De Novo Triacylglycerol Biosynthesis TG(16:1(9Z)/22:2(13Z,16Z)/20:2(11Z,14Z)) (SMP32919); De Novo Triacylglycerol Biosynthesis TG(16:1(9Z)/22:2(13Z,16Z)/20:3(5Z,8Z,11Z)) (SMP21498); De Novo Triacylglycerol Biosynthesis TG(16:1(9Z)/22:2(13Z,16Z)/20:3(8Z,11Z,14Z)) (SMP32920); De Novo Triacylglycerol Biosynthesis TG(16:1(9Z)/22:2(13Z,16Z)/20:4(5Z,8Z,11Z,14Z)) (SMP21503); De Novo Triacylglycerol Biosynthesis TG(16:1(9Z)/22:2(13Z,16Z)/20:4(8Z,11Z,14Z,17Z)) (SMP21509); De Novo Triacylglycerol Biosynthesis TG(16:1(9Z)/22:2(13Z,16Z)/20:5(5Z,8Z,11Z,14Z,17Z)) (SMP21510); De Novo Triacylglycerol Biosynthesis TG(16:1(9Z)/22:2(13Z,16Z)/22:1(13Z)) (SMP21499); De Novo Triacylglycerol Biosynthesis TG(16:1(9Z)/22:2(13Z,16Z)/22:2(13Z,16Z)) (SMP21504); De Novo Triacylglycerol Biosynthesis TG(16:1(9Z)/22:2(13Z,16Z)/22:4(7Z,10Z,13Z,16Z)) (SMP21505); De Novo Triacylglycerol Biosynthesis TG(16:1(9Z)/22:2(13Z,16Z)/22:5(4Z,7Z,10Z,13Z,16Z)) (SMP21506); De Novo Triacylglycerol Biosynthesis TG(16:1(9Z)/22:2(13Z,16Z)/22:5(7Z,10Z,13Z,16Z,19Z)) (SMP21511); De Novo Triacylglycerol Biosynthesis TG(16:1(9Z)/22:2(13Z,16Z)/22:6(4Z,7Z,10Z,13Z,16Z,19Z)) (SMP21512); De Novo Triacylglycerol Biosynthesis TG(16:1(9Z)/22:2(13Z,16Z)/24:1(15Z)) (SMP21500); De Novo Triacylglycerol Biosynthesis TG(16:1(9Z)/22:4(7Z,10Z,13Z,16Z)/16:1(9Z)) (SMP21513); De Novo Triacylglycerol Biosynthesis TG(16:1(9Z)/22:4(7Z,10Z,13Z,16Z)/18:1(11Z)) (SMP21514); De Novo Triacylglycerol Biosynthesis TG(16:1(9Z)/22:4(7Z,10Z,13Z,16Z)/18:1(9Z)) (SMP21515); De Novo Triacylglycerol Biosynthesis TG(16:1(9Z)/22:4(7Z,10Z,13Z,16Z)/18:2(9Z,12Z)) (SMP21520); De Novo Triacylglycerol Biosynthesis TG(16:1(9Z)/22:4(7Z,10Z,13Z,16Z)/18:3(6Z,9Z,12Z)) (SMP21521); De Novo Triacylglycerol Biosynthesis TG(16:1(9Z)/22:4(7Z,10Z,13Z,16Z)/18:3(9Z,12Z,15Z)) (SMP21526); De Novo Triacylglycerol Biosynthesis TG(16:1(9Z)/22:4(7Z,10Z,13Z,16Z)/18:4(6Z,9Z,12Z,15Z)) (SMP21527); De Novo Triacylglycerol Biosynthesis TG(16:1(9Z)/22:4(7Z,10Z,13Z,16Z)/20:1(11Z)) (SMP21516)